# Quorum sensing - Methanococcus maripaludis DSM 2067
KEGG pathway mmad02024
Organism: Methanococcus maripaludis DSM 2067 (Prokaryotes > Archaea > Methanobacteriota > Methanococcus)
Derived from the reference map by orthology, which does not show that the pathway is active here.
Class: Cellular Processes > Cellular community - prokaryotes

Quorum sensing (QS) is a regulatory system that allows bacteria to share information about cell density and adjust gene expression accordingly. All QS bacteria produce and release chemical signal molecules called autoinducers (AIs) that increase in concentration as a function of cell density. The most commonly studied AIs belong to one of the following three categories: acylated homoserine lactones, also referred to as AI-1, used by Gram-negative bacteria; peptide signals, used by Gram-positive bacteria; and AI-2, used by both Gram-negative and Gram-positive bacteria. QS can be divided into at least 4 steps: production of AIs by the bacterial cell; release of AIs, either actively or passively, into the surrounding environment; recognition of AIs by specific receptors; and leading to changes in gene regulation once they exceed a threshold concentration. The processes controlled by QS include virulence, competence, conjugation, antibiotic production, motility, sporulation, and biofilm formation.

Genes:
- trpE (MMJJ_18490): Anthranilate synthase component 1 [K01657; EC 4.1.3.27]
- pabA (MMJJ_18500): Aminodeoxychorismate/anthranilate synthase component 2 [K01658; EC 4.1.3.27]
- MMJJ_14170: preprotein translocase subunit SecY [K03076]
- ffh (MMJJ_12850): Signal recognition particle protein [K03106; EC 3.6.5.4]
- ftsY (MMJJ_02950): fused signal recognition particle receptor [K03110]
- MMJJ_07930: bacterial/archaeal transporter family-2 protein [K09936]
